lipid IVA biosynthesis (P. gingivalis) in an organism or community that the file does not name
Subsystem of BO (cumbof/muODE), a genome-scale metabolic model of an organism or community that the file does not name. It holds 6 reactions and 6 genes.

1. (R)-3-Hydroxytetradecanoly-[acyl-carrier-protein]:UDP-N-acetyl-glucosamine 3-O-(3-hydroxytetradecanoyl)transferase, EC 2.3.1.129
   UDP-N-acetylglucosamine + HMA => UDP-3-O-(beta-hydroxymyristoyl)-N-acetylglucosamine + ACP  (cytosol)
   Genes: CP012938_1_4412

2. UDP-3-O-[(3R)-3-hydroxymyristoyl]-N-acetylglucosamine amidohydrolase, EC 3.5.1.108
   H2O + UDP-3-O-(beta-hydroxymyristoyl)-N-acetylglucosamine <=> Acetate + UDP-3-O-(beta-hydroxymyristoyl)-D-glucosamine  (cytosol)
   Genes: CP012938_1_4413

3. (3R)-3-hydroxymyristoyl-[acyl-carrier protein]:UDP-3-O-[(3R)-3-hydroxymyristoyl]-alpha-D-glucosamine N-acetyltransferase, EC 2.3.1.191
   UDP-3-O-(beta-hydroxymyristoyl)-D-glucosamine + HMA => H+ + UDP-2,3-bis(3-hydroxytetradecanoyl)glucosamine + ACP  (cytosol)
   Genes: CP012938_1_4414

4. UDP-2,3-bis[(3R)-3-hydroxymyristoyl]-alpha-D-glucosamine 2,3-bis[(3R)-3-hydroxymyristoyl]-beta-D-glucosaminyl 1-phosphate phosphohydrolase, EC 3.6.1.54
   H2O + UDP-2,3-bis(3-hydroxytetradecanoyl)glucosamine => 2 H+ + UMP + Lipid X  (cytosol)
   Genes: CP012938_1_3739

5. UDP-2,3-bis(3-hydroxytetradecanoyl)glucosamine:2,3-bis-(3-hydroxytetradecanoyl)-alpha-D-glucosaminyl-1-phosphate 2,3-bis(3-hydroxytetradecanoyl)-glucosaminyltransferase, EC 2.4.1.182
   UDP-2,3-bis(3-hydroxytetradecanoyl)glucosamine + Lipid X <=> UDP + Lipid A disaccharide  (cytosol)
   Genes: CP012938_1_4214

6. ATP:2,3,2',3'-tetrakis(3-hydroxytetradecanoyl)-D-glucosaminyl-beta-D-1,6-glucosaminyl-alpha-phosphate 4-O'-phosphotransferase, EC 2.7.1.130
   ATP + Lipid A disaccharide => H+ + ADP + Lipid IV(A)  (cytosol)
   Genes: CP012938_1_2406

Genes: CP012938_1_3739, CP012938_1_4413, CP012938_1_4214, CP012938_1_2406, CP012938_1_4414, CP012938_1_4412